One subsystem of salb_target_model_sco (kaist-sbml/gem), a genome-scale metabolic model of an organism or community that the file does not name: 7 reactions and 7 genes.

1. 5'-deoxy-5-fluorocytidine aminohydrolase
   H2O + 5'-Deoxy-5-fluorocytidine + H+ ⇌ Ammonium + 5'-Deoxy-5-fluorouridine  (cytoplasm)
   Genes: XNR_RS21820 or XNR_RS25265

2. 6-thioxanthine 5'-monophosphate:L-glutamine amido-ligase (AMP-forming)
   L-Glutamine + ATP + 6-Thioxanthine 5'-monophosphate + H2O ⇌ Diphosphate + 2 H+ + L-Glutamate + AMP + 6-Thioguanosine monophosphate  (cytoplasm)
   Genes: XNR_RS13025

3. S-adenosyl-L-methionine:6-thioguanosine monophosphate S-methyltransferase
   S-Adenosyl-L-homocysteine + 6-Methylthioguanosine monophosphate + H+ ⇌ 6-Thioguanosine monophosphate + S-Adenosyl-L-methionine  (cytoplasm)
   Genes: XNR_RS20250 or XNR_RS03555

4. S-adenosyl-L-methionine:6-mercaptopurin S-methyltransferase
   H+ + 6-methylthiopurine + S-Adenosyl-L-homocysteine ⇌ purine-6-thiol + S-Adenosyl-L-methionine  (cytoplasm)
   Genes: XNR_RS20250 or XNR_RS03555

5. S-adenosyl-L-methionine:6-thioinosine 5'-monophosphate S-methyltransferase
   S-Adenosyl-L-homocysteine + 6-Methylthiopurine 5'-monophosphate ribonucleotide + H+ ⇌ S-Adenosyl-L-methionine + 6-Thioinosine-5'-monophosphate  (cytoplasm)
   Genes: XNR_RS20250 or XNR_RS03555

6. acetyl-CoA: isoniazid N-acetyltransferase
   N'-acetylisoniazid + CoA ⇌ isoniazide + Acetyl-CoA  (cytoplasm)
   Genes: XNR_RS21645 or XNR_RS08255

7. acetyl-CoA:acetylhydrazine N-acetyltransferase
   N,N'-Diacetylhydrazine + CoA ⇌ Acetyl-CoA + acetohydrazide  (cytoplasm)
   Genes: XNR_RS21645 or XNR_RS08255

Subsystem: Drug metabolism - other enzymes